Organism: Escherichia coli K-12 MG1655
Source: ECMDB

Proteins:
1-acyl-sn-glycerol-3-phosphate acyltransferase (plsC, b3018, P26647); Acyl carrier protein (acpP, b1094, P0A6A8); CDP-diacylglycerol--serine O-phosphatidyltransferase (pssA, b2585, P23830); Glycerol-3-phosphate acyltransferase (plsB, b4041, P0A7A7); Glycerol-3-phosphate dehydrogenase [NAD(P)+] (gpsA, b3608, P0A6S7); Phosphatidate cytidylyltransferase (cdsA, b0175, P0ABG1); Phosphatidylserine decarboxylase proenzyme (psd, b4160, P0A8K1)

Metabolites:
CDP-DG(12:0/19:1(9Z)); Carbon dioxide; Coenzyme A; Cytidine monophosphate; Cytidine triphosphate; DG(12:0/19:1(9Z)/0:0); DG(19:1(9Z)/18:1(9Z)/0:0); Dihydroxyacetone phosphate; Glycerol 3-phosphate; Hydrogen ion; L-Serine; LPA(18:1(9Z)/0:0); NADP; NADPH; Octadecenoyl-CoA (N-C18:1CoA); PE(12:0/19:0cycw8c); PS(12:0(3-OH)/19:0cycv8c); Pyrophosphate; Stearoyl-CoA

Reactions of these enzymes among the pathway's metabolites:
1. Dihydroxyacetone phosphate + Hydrogen Ion + NADPH => NADP + Glycerol 3-phosphate; enzyme: Glycerol-3-phosphate dehydrogenase [NAD(P)+] (gpsA)
2. DG(12:0/19:1(9Z)/0:0) + Cytidine triphosphate + Hydrogen Ion => CDP-DG(12:0/19:1(9Z)) + Pyrophosphate; enzyme: Phosphatidate cytidylyltransferase (cdsA)

Pathway: phospholipid biosynthesis CDP-DG(12:0/19:1(9Z)) IV (PW001846)